5C01 (sirno/niche_expansion_data): Lysine metabolism
Organism: an organism or community that the file does not name
16 reactions and 11 genes.
The model file names no subsystems; reactions are grouped by the subsystem or pathway that their identifiers have in BiGG, VMH, KEGG or MetaCyc, so a group may be only a fragment of its pathway.

reaction | equation | compartment | EC | gene rule | PMID
LYSMO: Lysine oxygenase | L-Lysine + O2 -> CO2 + H+ + H2O + 5-Aminopentanamide | cytosol | 1.13.12.2 | - | -
APENTAMAH | H2O + 5-Aminopentanamide -> 5-Aminopentanoate + Ammonia | cytosol | 3.5.1.30 | SEED_fig_1060_9_peg_2081 | -
APTNAT: 5-aminopentanoate:2-oxoglutarate aminotransferase | 2-Oxoglutarate + 5-Aminopentanoate <-> L-Glutamate + 5-Oxopentanoate | cytosol | 2.6.1.48 | SEED_fig_1060_9_peg_2429 | -
AATA: 2 aminoadipate transaminase | L-Glutamate + 2 Oxoadipate <-> 2-Oxoglutarate + L 2 Aminoadipate | cytosol | 2.6.1.39 | - | -
DLYSOXGAT: D Lysine2 oxoglutarate aminotransferase | 2-Oxoglutarate + D-Lysine <-> D-Glutamate + 6-Amino-2-oxohexanoate | cytosol | - | - | -
AOXHEXCYCL: PPD2CSPp spontaneous cyclization reaction | 6-Amino-2-oxohexanoate <-> H2O + Delta1-Piperideine-2-carboxylate | cytosol | - | - | -
1PPDCRc: L PipecolateNADP 2 oxidoreductase | H+ + NADPH + Delta1-Piperideine-2-carboxylate -> NADP+ + L-Pipecolate | cytosol | 1.5.1.21 | SEED_fig_1060_9_peg_629 | -
LPCOXc: L Pipecolateoxygen 1 6 oxidoreductase | O2 + L-Pipecolate -> H+ + Hydrogen peroxide + 2,3,4,5-Tetrahydropyridine-2-carboxylate | cytosol | 1.5.3.7 | SEED_fig_1060_9_peg_49 | -
AADSACYCL: AAPSAS | H+ + H2O + 2,3,4,5-Tetrahydropyridine-2-carboxylate <-> L 2 Aminoadipate 6 semialdehyde | cytosol | 1.2.1.31, 1.4.1.18 | - | -
AASAD3: L-aminoadipate-semialdehyde dehydrogenase (NADH) | H2O + NAD+ + L 2 Aminoadipate 6 semialdehyde -> 2 H+ + NADH + L 2 Aminoadipate | cytosol | 1.2.1.31 | - | -
OXPTNDH: Glutarate-semialdehyde:NAD+ oxidoreductase | H2O + NAD+ + 5-Oxopentanoate -> 2 H+ + NADH + Glutarate | cytosol | 1.2.1.20 | SEED_fig_1060_9_peg_1543 or SEED_fig_1060_9_peg_1938 or SEED_fig_1060_9_peg_2772 | -
GLCOAS: Glutaryl-CoA synthetase | ATP + CoA + Glutarate -> ADP + Phosphate + Glutaryl-CoA | cytosol | 6.2.1.6 | SEED_fig_1060_9_peg_1132 | -
GLUTCOADHc: Glutaryl-CoA dehydrogenase (citosol) | FAD + H+ + Glutaryl-CoA -> Crotonoyl-CoA + CO2 + FADH2 | cytosol | 1.3.99.7 | SEED_fig_1060_9_peg_3882 | -
LYSRC: Lysine racemase | L-Lysine <-> D-Lysine | cytosol | 5.1.1.9 | - | -
OXOADLR: 2 Oxoadipatelipoamde 2 oxidoreductase decarboxylating and acceptor succinylating | H+ + 2 Oxoadipate + Lipoamide -> CO2 + S-Glutaryldihydrolipoamide | cytosol | 1.2.4.2 | SEED_fig_1060_9_peg_1135 | -
GLCOASYNT: Glutaryl CoAdihydrolipoamide S succinyltransferase | CoA + S-Glutaryldihydrolipoamide -> Dihydrolipoamide + Glutaryl-CoA | cytosol | 2.3.1.61 | SEED_fig_1060_9_peg_1134 | -

Genes: SEED_fig_1060_9_peg_629, SEED_fig_1060_9_peg_2081, SEED_fig_1060_9_peg_2429, SEED_fig_1060_9_peg_1132, SEED_fig_1060_9_peg_1134, SEED_fig_1060_9_peg_3882, SEED_fig_1060_9_peg_49, SEED_fig_1060_9_peg_1135, SEED_fig_1060_9_peg_1543, SEED_fig_1060_9_peg_1938, SEED_fig_1060_9_peg_2772